PYRIMIDINE METABOLISM in an organism or community that the file does not name
Subsystem of Reduced_model_CF_ZeLa_P4_Bio146 (LewisLabUCSD/iCHO3K), a genome-scale metabolic model of an organism or community that the file does not name. It holds 29 reactions and 32 genes.

1. Nucleoside triphosphate pyrophosphorylase (utp), EC 3.6.1.8, 3.6.1.9
   h2o + Uridine 5'-triphosphate -> H+ + diphosphate + ump c9h11n2o9p  (extracellular space)
   Genes: Itpa

2. carbamoyl-phosphate synthase (glutamine-hydrolysing), EC 6.3.5.5
   2 atp c10h12n5o13p3 + h2o + l-glutamine + bicarbonate -> 2 H+ + l-glutamate(1-) + phosphate + 2 adp c10h12n5o10p2 + carbamoyl phosphate  (cytosol)
   Genes: Cad

3. aspartate carbamoyltransferase (reversible)
   l-aspartate(1-) + carbamoyl phosphate <-> H+ + phosphate + n-carbamoyl-l-aspartate  (cytosol)
   Genes: Cad

4. dihydroorotase, EC 3.5.2.3
   h2o + (s)-dihydroorotate; (s)-4,5-dihydroorotate <-> H+ + n-carbamoyl-l-aspartate  (cytosol)
   Genes: Cad

5. Cytosine deaminase, EC 3.5.4.1
   H+ + h2o + cytosine -> ammonium + uracil  (cytosol)

6. Dihydrouracil Dehydrogenase (NADP), EC 1.3.1.2
   NADP+ + 5,6-dihydrouracil <-> H+ + NADPH + uracil  (cytosol)
   Genes: Dpyd

7. Uracil Phosphoribosyltransferase
   5-phospho-alpha-d-ribose 1-diphosphate + uracil -> diphosphate + ump c9h11n2o9p  (cytosol)
   Genes: Uprt

8. 5'-nucleotidase (UMP), EC 3.1.3.5
   h2o + ump c9h11n2o9p -> phosphate + uridine  (cytosol)
   Genes: Nt5c3a or Nt5c or Nt5c2

9. uridine kinase (ATP:Uridine), EC 2.7.1.213, 2.7.1.48
   atp c10h12n5o13p3 + uridine -> H+ + adp c10h12n5o10p2 + ump c9h11n2o9p  (cytosol)
   Genes: Uck1 or Uck2 or Uckl1

10. Uridine Kinase, EC 2.7.1.48
   gtp c10h12n5o14p3 + uridine -> H+ + gdp c10h12n5o11p2 + ump c9h11n2o9p  (cytosol)
   Genes: Uck1 or Uck2 or Uckl1

11. CTP synthase (glutamine), EC 6.3.4.2
   atp c10h12n5o13p3 + h2o + l-glutamine + Uridine 5'-triphosphate -> 2 H+ + l-glutamate(1-) + phosphate + adp c10h12n5o10p2 + ctp c9h12n3o14p3  (cytosol)
   Genes: Ctps2 or Ctps1

12. dihydoorotic acid dehydrogenase (quinone10)
   ubiquinone-10 [mitochondrion] + (s)-dihydroorotate; (s)-4,5-dihydroorotate [cytosol] -> ubiquinol-10 [mitochondrion] + orotate c5h3n2o4 [cytosol]
   Genes: Dhodh

13. orotate phosphoribosyltransferase, EC 2.4.2.10
   diphosphate + orotidine 5'-phosphate <-> 5-phospho-alpha-d-ribose 1-diphosphate + orotate c5h3n2o4  (cytosol)
   Genes: Umps

14. dihydropyrimidinase (5,6-dihydrouracil), EC 3.5.2.2
   h2o + 5,6-dihydrouracil -> H+ + n-carbamoyl-beta-alanine  (cytosol)
   Genes: Dpys or Dpysl3 or Dpysl2

15. b-ureidopropionase, EC 3.5.1.6
   2 H+ + h2o + n-carbamoyl-beta-alanine -> ammonium + co2 + beta-alanine  (cytosol)
   Genes: Upb1

16. dTMP kinase in mitochondria, EC 2.7.4.12, 2.7.4.13, 2.7.4.9
   atp c10h12n5o13p3 + dtmp c10h13n2o8p -> adp c10h12n5o10p2 + dtdp c10h13n2o11p2  (mitochondrion)
   Genes: Dtymk

17. 5'-nucleotidase (dUMP), EC 3.1.3.5, 3.1.3.89
   h2o + dump c9h11n2o8p -> phosphate + deoxyuridine  (cytosol)
   Genes: Nt5c3a or Nt5c3b or Nt5c or Nt5c2

18. 5'-nucleotidase (UMP), lysosome, EC 3.1.3.5
   h2o + ump c9h11n2o9p -> phosphate + uridine  (lysosome)
   Genes: Acp2 or Acp3 or Acp6 or Acp5

19. 5'-nucleotidase (dCMP), lysosomal, EC 3.1.3.5, 3.1.3.89
   h2o + DCMP -> phosphate + 2'-deoxycytidine  (lysosome)
   Genes: Acp2 or Acp3 or Acp6 or Acp5

20. 5'-nucleotidase (CMP), EC 3.1.3.5, 3.1.3.91
   h2o + cmp c9h12n3o8p -> phosphate + cytidine  (cytosol)
   Genes: Nt5c3a or Nt5c2 or Nt5c1a or Nt5c or Nt5e or Nt5c1b

21. 5'-nucleotidase (dTMP), EC 3.1.3.35, 3.1.3.5, 3.1.3.89
   h2o + dtmp c10h13n2o8p -> phosphate + thymidine c10h14n2o5  (cytosol)
   Genes: Nt5c3a or Nt5c or Nt5c2 or Nt5c1a or Nt5e or Nt5c1b

22. 5'-nucleotidase (dTMP), lysosomal, EC 3.1.3.35, 3.1.3.5, 3.1.3.89
   h2o + dtmp c10h13n2o8p -> phosphate + thymidine c10h14n2o5  (lysosome)
   Genes: Acp2 or Acp3 or Acp6 or Acp5

23. orotidine-5'-phosphate decarboxylase, EC 4.1.1.23
   H+ + orotidine 5'-phosphate -> co2 + ump c9h11n2o9p  (cytosol)
   Genes: Umps

24. RE0452
   datp c10h12n5o12p3 + DTMP <-> dtdp c10h13n2o11p2 + dadp c10h12n5o9p2  (nucleus)

25. RE0453
   datp c10h12n5o12p3 + dtdp c10h13n2o11p2 <-> dttp c10h13n2o14p3 + dadp c10h12n5o9p2  (nucleus)
   Genes: LOC100765914 or LOC100765627

26. RE1530
   dgtp c10h12n5o13p3 + deoxyuridine -> H+ + dgdp c10h12n5o10p2 + dump c9h11n2o8p  (mitochondrion)
   Genes: Tk2

27. RE2954
   H+ + phosphoenolpyruvate + dtdp c10h13n2o11p2 -> pyruvate + dttp c10h13n2o14p3  (cytosol)
   Genes: Pkm

28. ATP:deoxycitidine 5-phosphotransferase Pyrimidine metabolism EC:2.7.1.74
   atp c10h12n5o13p3 + deoxycytidine -> H+ + adp c10h12n5o10p2 + dcmp c9h12n3o7p  (cytosol)
   Genes: Tk2

29. 5'-nucleotidase (dCMP), EC 3.1.3.5, 3.1.3.89
   h2o + dcmp c9h12n3o7p -> phosphate + deoxycytidine  (cytosol)
   Genes: Nt5c1b or Nt5c or Guca1a or Nt5c1a or Nt5c3a or Nt5e

Genes: Itpa, Cad, Ctps2, Ctps1, Tk2, Dhodh, Dpys, Dpysl3, Dpysl2, Dtymk, Dpyd, Uprt, Nt5c3a, Nt5c3b, Nt5c, Nt5c2, Acp2, Acp3, Acp6, Acp5, Nt5c1b, Guca1a, Nt5c1a, Nt5e, Umps, LOC100765914, LOC100765627, Pkm, Upb1, Uck1, Uck2, Uckl1